Arginine and proline metabolism in Lactobacillus delbrueckii
Subsystem of Lactobacillus_delbrueckii_subsp__bulgaricus_ATCC_11842_SEED_model (Waschina/gapseqEval), a genome-scale metabolic model of Lactobacillus delbrueckii. It holds 8 reactions and 6 genes.
The model file names no subsystems; reactions are grouped by the subsystem or pathway that their identifiers have in BiGG, VMH, KEGG or MetaCyc, so a group may be only a fragment of its pathway.

1. 1-Pyrroline-4-hydroxy-2-carboxylate aminohydrolase (decyclizing), EC 3.5.4.22
   NH3 + 2,5-Dioxopentanoate => H2O + H+ + 1-Pyrroline-4-hydroxy-2-carboxylate  (cytosol_0)
   Genes: fig|390333.7.peg.1874 or fig|390333.7.peg.1873

2. L-glutamate 5-semialdehyde dehydratase (spontaneous)
   L-Glutamate5-semialdehyde => H2O + H+ + 1-Pyrroline-5-carboxylate  (cytosol_0)
   Genes: unknown gene

3. gamma-glutamyl-gamma aminobutyric acid dehydrogenase, EC 1.2.1.-
   H2O + NADP + gamma-glutamyl-gamma-butyraldehyde => NADPH + 2 H+ + gamma-Glutamyl-GABA  (cytosol_0)
   Genes: fig|390333.7.peg.1206

4. 4-aminobutanal:NAD+ 1-oxidoreductase, EC 1.2.1.-, 1.2.1.19, 1.2.1.3
   H2O + NAD + 4-Aminobutanal => NADH + 2 H+ + GABA  (cytosol_0)
   Genes: fig|390333.7.peg.1206

5. rxn05126, EC 1.2.1.-
   H2O + NAD + gamma-glutamyl-gamma-butyraldehyde => NADH + 2 H+ + gamma-Glutamyl-GABA  (cytosol_0)
   Genes: fig|390333.7.peg.1206

6. N-(omega)-Hydroxyarginine,NADPH:oxygen oxidoreductase(nitric-oxide-forming), EC 1.14.13.165, 1.14.13.39
   2 Citrulline + NADP + H+ + 2 H2O + 2 NO => 2 N-(omega)-Hydroxyarginine + NADPH + 2 O2  (cytosol_0)
   Genes: unknown gene

7. L ornithine ammonia lyase cyclizing L proline forming, EC 4.3.1.12
   L-Proline + NH3 => Ornithine  (cytosol_0)
   Genes: unknown gene

8. L ornithine carboxy lyase putrescine forming, EC 4.1.1.17
   Ornithine + H+ => CO2 + Putrescine  (cytosol_0)
   Genes: (fig|390333.7.peg.1585 or fig|390333.7.peg.496) or fig|390333.7.peg.1124